One subsystem of ModelinRefCondition_cys_L_c (bgoli/cbmpy-dev), a genome-scale metabolic model of an organism or community that the file does not name: 70 reactions.
The model file names no subsystems; reactions are grouped by the subsystem or pathway that their identifiers have in BiGG, VMH, KEGG or MetaCyc, so a group may be only a fragment of its pathway.

reaction | equation | compartment | EC | gene rule | PMID
glutamine-fructose-6-phosphate transaminase | L-Glutamine + D-Fructose 6-phosphate => L-Glutamate + D-Glucosamine 6-phosphate | cytosol | 2.6.1.16 | - | -
phosphoglucosamine mutase | D-Glucosamine 1-phosphate <=> D-Glucosamine 6-phosphate | cytosol | 5.4.2.10 | - | -
glutamate racemase | D-Glutamate <=> L-Glutamate | cytosol | 5.1.1.3 | - | -
3-oxoacyl-[acyl-carrier-protein] reductase (n-C4_0) | H+ + NADPH + Acetoacetyl-ACP <=> (3R)-3-Hydroxyacyl-[acyl-carrier protein] + NADP+ | cytosol | 1.1.1.100 | - | -
3-hydroxyacyl-[acyl-carrier-protein] dehydratase (n-C4_0) | (3R)-3-Hydroxyacyl-[acyl-carrier protein] => H2O + But-2-enoyl-[acyl-carrier protein] | cytosol | 4.2.1.58 | - | -
enoyl-[acyl-carrier-protein] reductase (NADPH) (n-C4_0) | H+ + But-2-enoyl-[acyl-carrier protein] + NADPH => NADP+ + Butyryl-ACP (n-C4_0ACP) | cytosol | 2.3.1.86 | - | -
3-oxoacyl-[acyl-carrier-protein] synthase (n-C6_0) | H+ + Malonyl-[acyl-carrier protein] + Butyryl-ACP (n-C4_0ACP) => CO2 + 3-Oxohexanoyl-[acyl-carrier protein] + acyl carrier protein | cytosol | 2.3.1.86 | - | -
3-oxoacyl-[acyl-carrier-protein] reductase (n-C6_0) | H+ + NADPH + 3-Oxohexanoyl-[acyl-carrier protein] <=> (R)-3-Hydroxyhexanoyl-[acyl-carrier protein] + NADP+ | cytosol | 1.1.1.100, 2.3.1.-, 2.3.1.85 | - | -
3-hydroxyacyl-[acyl-carrier-protein] dehydratase (n-C6_0) | (R)-3-Hydroxyhexanoyl-[acyl-carrier protein] => H2O + trans-Hex-2-enoyl-[acyl-carrier protein] | cytosol | 2.3.1.-, 2.3.1.85, 2.3.1.86 | - | -
enoyl-[acyl-carrier-protein] reductase (NADPH) (n-C6_0) | H+ + trans-Hex-2-enoyl-[acyl-carrier protein] + NADPH => NADP+ + Hexanoyl-ACP (n-C6_0ACP) | cytosol | 2.3.1.86 | - | -
3-oxoacyl-[acyl-carrier-protein] synthase (n-C8_0) | H+ + Malonyl-[acyl-carrier protein] + Hexanoyl-ACP (n-C6_0ACP) => CO2 + 3-Oxooctanoyl-[acyl-carrier protein] + acyl carrier protein | cytosol | 2.3.1.86 | - | -
3-oxoacyl-[acyl-carrier-protein] reductase (n-C8_0) | H+ + NADPH + 3-Oxooctanoyl-[acyl-carrier protein] <=> (R)-3-Hydroxyoctanoyl-[acyl-carrier protein] + NADP+ | cytosol | 1.1.1.100, 2.3.1.-, 2.3.1.85 | - | -
3-hydroxyacyl-[acyl-carrier-protein] dehydratase (n-C8_0) | (R)-3-Hydroxyoctanoyl-[acyl-carrier protein] => H2O + trans-Oct-2-enoyl-[acyl-carrier protein] | cytosol | 2.3.1.-, 2.3.1.85, 2.3.1.86 | - | -
enoyl-[acyl-carrier-protein] reductase (NADPH) (n-C8_0) | H+ + trans-Oct-2-enoyl-[acyl-carrier protein] + NADPH => NADP+ + Octanoyl-ACP (n-C8_0ACP) | cytosol | 2.3.1.86 | - | -
3-oxoacyl-[acyl-carrier-protein] synthase (n-C10_0) | H+ + Malonyl-[acyl-carrier protein] + Octanoyl-ACP (n-C8_0ACP) => CO2 + 3-Oxodecanoyl-[acyl-carrier protein] + acyl carrier protein | cytosol | 2.3.1.86 | - | -
3-oxoacyl-[acyl-carrier-protein] reductase (n-C10_0) | H+ + 3-Oxodecanoyl-[acyl-carrier protein] + NADPH <=> (R)-3-Hydroxydecanoyl-[acyl-carrier protein] + NADP+ | cytosol | 1.1.1.100, 2.3.1.-, 2.3.1.85 | - | -
3-hydroxyacyl-[acyl-carrier-protein] dehydratase (n-C10_0) | (R)-3-Hydroxydecanoyl-[acyl-carrier protein] => H2O + trans-Dec-2-enoyl-[acyl-carrier protein] | cytosol | 2.3.1.-, 2.3.1.85, 2.3.1.86 | - | -
enoyl-[acyl-carrier-protein] reductase (NADPH) (n-C10_0) | H+ + trans-Dec-2-enoyl-[acyl-carrier protein] + NADPH => NADP+ + Decanoyl-ACP (n-C10_0ACP) | cytosol | 2.3.1.86 | - | -
3-oxoacyl-[acyl-carrier-protein] synthase (n-C12_0) | H+ + Malonyl-[acyl-carrier protein] + Decanoyl-ACP (n-C10_0ACP) => CO2 + 3-Oxododecanoyl-[acyl-carrier protein] + acyl carrier protein | cytosol | 2.3.1.86 | - | -
3-oxoacyl-[acyl-carrier-protein] reductase (n-C12_0) | H+ + NADPH + 3-Oxododecanoyl-[acyl-carrier protein] <=> (R)-3-Hydroxydodecanoyl-[acyl-carrier protein] + NADP+ | cytosol | 1.1.1.100, 2.3.1.-, 2.3.1.85 | - | -
3-hydroxyacyl-[acyl-carrier-protein] dehydratase (n-C12_0) | (R)-3-Hydroxydodecanoyl-[acyl-carrier protein] => H2O + trans-Dodec-2-enoyl-[acyl-carrier protein] | cytosol | 2.3.1.-, 2.3.1.85, 2.3.1.86 | - | -
enoyl-[acyl-carrier-protein] reductase (NADPH) (n-C12_0) | H+ + trans-Dodec-2-enoyl-[acyl-carrier protein] + NADPH => NADP+ + Dodecanoyl-ACP (n-C12_0ACP) | cytosol | 2.3.1.86 | - | -
3-oxoacyl-[acyl-carrier-protein] synthase (n-C14_0) | H+ + Malonyl-[acyl-carrier protein] + Dodecanoyl-ACP (n-C12_0ACP) => CO2 + 3-Oxotetradecanoyl-[acyl-carrier protein] + acyl carrier protein | cytosol | 2.3.1.86 | - | -
3-oxoacyl-[acyl-carrier-protein] reductase (n-C14_0) | H+ + NADPH + 3-Oxotetradecanoyl-[acyl-carrier protein] => (R)-3-Hydroxytetradecanoyl-[acyl-carrier protein] + NADP+ | cytosol | 1.1.1.100, 2.3.1.-, 2.3.1.85 | - | -
3-hydroxyacyl-[acyl-carrier-protein] dehydratase (n-C14_0) | (R)-3-Hydroxytetradecanoyl-[acyl-carrier protein] => H2O + trans-Tetradec-2-enoyl-[acyl-carrier protein] | cytosol | 2.3.1.-, 2.3.1.85, 2.3.1.86 | - | -
enoyl-[acyl-carrier-protein] reductase (NADPH) (n-C14_0) | H+ + trans-Tetradec-2-enoyl-[acyl-carrier protein] + NADPH => NADP+ + Myristoyl-ACP (n-C14_0ACP) | cytosol | 2.3.1.86 | - | -
3-oxoacyl-[acyl-carrier-protein] synthase (n-C16_0) | H+ + Malonyl-[acyl-carrier protein] + Myristoyl-ACP (n-C14_0ACP) => CO2 + 3-Oxohexadecanoyl-[acyl-carrier protein] + acyl carrier protein | cytosol | 2.3.1.86 | - | -
3-oxoacyl-[acyl-carrier-protein] reductase (n-C16_0) | H+ + NADPH + 3-Oxohexadecanoyl-[acyl-carrier protein] <=> R-3-hydroxypalmitoyl-[acyl-carrier protein] + NADP+ | cytosol | 1.1.1.100, 2.3.1.-, 2.3.1.85 | - | -
3-hydroxyacyl-[acyl-carrier-protein] dehydratase (n-C16_0) | R-3-hydroxypalmitoyl-[acyl-carrier protein] => H2O + trans-Hexadec-2-enoyl-[acyl-carrier protein] | cytosol | 2.3.1.-, 2.3.1.85, 2.3.1.86 | - | -
enoyl-[acyl-carrier-protein] reductase (NADPH) (n-C16_0) | H+ + trans-Hexadec-2-enoyl-[acyl-carrier protein] + NADPH => NADP+ + Palmitoyl-ACP (n-C16_0ACP) | cytosol | 1.3.1.10 | - | -
3-oxoacyl-[acyl-carrier-protein] synthase (n-C18_0) | H+ + Malonyl-[acyl-carrier protein] + Palmitoyl-ACP (n-C16_0ACP) => CO2 + 3-Oxooctadecanoyl-[acyl-carrier protein] + acyl carrier protein | cytosol | 2.3.1.41 | - | -
3-oxoacyl-[acyl-carrier-protein] reductase (n-C18_0) | H+ + NADPH + 3-Oxooctadecanoyl-[acyl-carrier protein] => (R)-3-Hydroxyoctadecanoyl-[acyl-carrier protein] + NADP+ | cytosol | 1.1.1.100 | - | -
3-hydroxyacyl-[acyl-carrier-protein] dehydratase (n-C18_0) | (R)-3-Hydroxyoctadecanoyl-[acyl-carrier protein] => H2O + trans-octadec-2-enoyl-[acyl-carrier protein] | cytosol | 2.3.1.-, 4.2.1.-, 4.2.1.61 | - | -
enoyl-[acyl-carrier-protein] reductase (NADPH) (n-C18_0) | H+ + trans-octadec-2-enoyl-[acyl-carrier protein] + NADPH => NADP+ + Octadecanoyl-ACP (n-C18_0ACP) | cytosol | 1.3.1.10 | - | -
trans-2-decenoyl-ACP isomerase | trans-Dec-2-enoyl-[acyl-carrier protein] <=> cis-dec-3-enoyl-[acyl-carrier protein] (n-C10_1) | cytosol | - | - | -
3-oxoacyl-[acyl-carrier-protein] synthase (n-C12_1) | H+ + Malonyl-[acyl-carrier protein] + cis-dec-3-enoyl-[acyl-carrier protein] (n-C10_1) => CO2 + 3-oxo-cis-dodec-5-enoyl-[acyl-carrier protein] + acyl carrier protein | cytosol | 2.3.1.41 | - | -
3-oxoacyl-[acyl-carrier-protein] reductase (n-C12_1) | H+ + NADPH + 3-oxo-cis-dodec-5-enoyl-[acyl-carrier protein] => (R)-3-hydroxy-cis-dodec-5-enoyl-[acyl-carrier protein] + NADP+ | cytosol | 1.1.1.100 | - | -
3-hydroxyacyl-[acyl-carrier-protein] dehydratase (n-C12_1) | (R)-3-hydroxy-cis-dodec-5-enoyl-[acyl-carrier protein] => H2O + trans-3-cis-5-dodecenoyl-[acyl-carrier protein] | cytosol | 4.2.1.61 | - | -
enoyl-[acyl-carrier-protein] reductase (NADPH) (n-C12_1) | H+ + trans-3-cis-5-dodecenoyl-[acyl-carrier protein] + NADPH => NADP+ + cis-dodec-5-enoyl-[acyl-carrier protein] (n-C12_1) | cytosol | 1.3.1.10 | - | -
3-oxoacyl-[acyl-carrier-protein] synthase (n-C14_1) | H+ + Malonyl-[acyl-carrier protein] + cis-dodec-5-enoyl-[acyl-carrier protein] (n-C12_1) => CO2 + 3-oxo-cis-myristol-7-eoyl-[acyl-carrier protein] + acyl carrier protein | cytosol | 2.3.1.41 | - | -
3-oxoacyl-[acyl-carrier-protein] reductase (n-C14_1) | H+ + NADPH + 3-oxo-cis-myristol-7-eoyl-[acyl-carrier protein] => (R)-3-hydroxy-cis-myristol-7-eoyl-[acyl-carrier protein] + NADP+ | cytosol | 1.1.1.100 | - | -
3-hydroxyacyl-[acyl-carrier-protein] dehydratase (n-C14_1) | (R)-3-hydroxy-cis-myristol-7-eoyl-[acyl-carrier protein] => H2O + trans-3-cis-7-myristoleoyl-[acyl-carrier protein] | cytosol | 4.2.1.61 | - | -
enoyl-[acyl-carrier-protein] reductase (NADPH) (n-C14_1) | H+ + trans-3-cis-7-myristoleoyl-[acyl-carrier protein] + NADPH => NADP+ + cis-tetradec-7-enoyl-[acyl-carrier protein] (n-C14_1) | cytosol | 1.3.1.10 | - | -
3-oxoacyl-[acyl-carrier-protein] synthase (n-C16_1) | H+ + Malonyl-[acyl-carrier protein] + cis-tetradec-7-enoyl-[acyl-carrier protein] (n-C14_1) => CO2 + 3-oxo-cis-palm-9-eoyl-[acyl-carrier protein] + acyl carrier protein | cytosol | 2.3.1.41 | - | -
3-oxoacyl-[acyl-carrier-protein] reductase (n-C16_1) | H+ + NADPH + 3-oxo-cis-palm-9-eoyl-[acyl-carrier protein] => (R)-3-hydroxy-cis-palm-9-eoyl-[acyl-carrier protein] + NADP+ | cytosol | 1.1.1.100 | - | -
3-hydroxyacyl-[acyl-carrier-protein] dehydratase (n-C16_1) | (R)-3-hydroxy-cis-palm-9-eoyl-[acyl-carrier protein] => H2O + trans-3-cis-9-palmitoleoyl-[acyl-carrier protein] | cytosol | 4.2.1.61 | - | -
enoyl-[acyl-carrier-protein] reductase (NADPH) (n-C16_1) | H+ + trans-3-cis-9-palmitoleoyl-[acyl-carrier protein] + NADPH => NADP+ + cis-hexadec-9-enoyl-[acyl-carrier protein] (n-C16_1) | cytosol | 1.3.1.10 | - | -
3-oxoacyl-[acyl-carrier-protein] synthase (n-C18_1) | H+ + Malonyl-[acyl-carrier protein] + cis-hexadec-9-enoyl-[acyl-carrier protein] (n-C16_1) => CO2 + 3-oxo-cis-vacc-11-enoyl-[acyl-carrier protein] + acyl carrier protein | cytosol | 2.3.1.179 | - | -
3-oxoacyl-[acyl-carrier-protein] reductase (n-C18_1) | H+ + NADPH + 3-oxo-cis-vacc-11-enoyl-[acyl-carrier protein] => (R)-3-hydroxy-cis-vacc-11-enoyl-[acyl-carrier protein] + NADP+ | cytosol | 1.1.1.100 | - | -
3-hydroxyacyl-[acyl-carrier-protein] dehydratase (n-C18_1) | (R)-3-hydroxy-cis-vacc-11-enoyl-[acyl-carrier protein] => H2O + trans-3-cis-11-vacceoyl-[acyl-carrier protein] | cytosol | 4.2.1.61 | - | -
enoyl-[acyl-carrier-protein] reductase (NADPH) (n-C18_1) | H+ + trans-3-cis-11-vacceoyl-[acyl-carrier protein] + NADPH => NADP+ + cis-octadec-11-enoyl-[acyl-carrier protein] (n-C18_1) | cytosol | 1.3.1.10 | - | -
D-alanine-D-alanine ligase (reversible) | ATP + 2 D-Alanine <=> ADP + H+ + Phosphate + D-Alanyl-D-alanine | cytosol | 6.3.2.4 | - | -
UDP-N-acetylmuramoyl-L-alanyl-D-glutamyl-meso-2,6-diaminopimeloyl-D-alanyl-D-alanine synthetase | ATP + D-Alanyl-D-alanine + UDP-N-acetylmuramoyl-L-alanyl-D-gamma-glutamyl-meso-2,6-diaminopimelate => ADP + H+ + Phosphate + UDP-N-acetylmuramoyl-L-alanyl-D-glutamyl-meso-2,6-diaminopimeloyl-D-alanyl-D-alanine | cytosol | 6.3.2.10 | - | -
phospho-N-acetylmuramoyl-pentapeptide-transferase (meso-2,6-diaminopimelate) | Undecaprenyl phosphate + UDP-N-acetylmuramoyl-L-alanyl-D-glutamyl-meso-2,6-diaminopimeloyl-D-alanyl-D-alanine => UMP + Undecaprenyl-diphospho-N-acetylmuramoyl-L-alanyl-D-glutamyl-meso-2,6-diaminopimeloyl-D-alanyl-D-alanine | cytosol | 2.7.8.13 | - | -
UDP-N-acetylglucosamine-N-acetylmuramyl-(pentapeptide)pyrophosphoryl-undecaprenol N-acetylglucosamine transferase | Undecaprenyl-diphospho-N-acetylmuramoyl-L-alanyl-D-glutamyl-meso-2,6-diaminopimeloyl-D-alanyl-D-alanine + UDP-N-acetyl-D-glucosamine => H+ + UDP + Undecaprenyl-diphospho-N-acetylmuramoyl-(N-acetylglucosamine)-L-ala-D-glu-meso-2,6-diaminopimeloyl-D-ala-D-ala | cytosol | 2.4.1.227 | - | -
mannose-1-phosphate guanylyltransferase(GDP) | H+ + GDP + D-Mannose 1-phosphate => Phosphate + GDP-D-mannose | cytosol | 2.7.7.22 | - | -
GDP-D-mannose dehydratase | GDP-D-mannose => H2O + GDP-4-dehydro-6-deoxy-D-mannose | cytosol | 4.2.1.47 | - | -
undecaprenyl-diphosphatase | H2O + Undecaprenyl diphosphate => H+ + Phosphate + Undecaprenyl phosphate | cytosol | - | - | -
glucose-1-phosphate thymidylyltransferase | H+ + dTTP + D-Glucose 1-phosphate => Diphosphate + dTDPglucose | cytosol | 2.7.7.24 | - | -
dTDPglucose 4,6-dehydratase | dTDPglucose => H2O + dTDP-4-dehydro-6-deoxy-D-glucose | cytosol | 4.2.1.46 | - | -
dTDP-4-dehydrorhamnose 3,5-epimerase | dTDP-4-dehydro-6-deoxy-D-glucose => dTDP-4-dehydro-6-deoxy-L-mannose | cytosol | 5.1.3.13 | - | -
dTDP-4-dehydrorhamnose reductase | H+ + NADPH + dTDP-4-dehydro-6-deoxy-L-mannose => NADP+ + dTDP-L-rhamnose | cytosol | 1.1.1.133 | - | -
myo-inositol 1-phosphatase | H2O + 1D-myo-Inositol 1-phosphate => Phosphate + myo-Inositol | cytosol | 3.1.3.25 | - | -
glucosamine-1-phosphate N-acetyltransferase | Acetyl-CoA + D-Glucosamine 1-phosphate => H+ + CoA + N-Acetyl-D-glucosamine 1-phosphate | cytosol | 2.3.1.157, 2.3.1.4 | - | -
UDP-N-acetylglucosamine diphosphorylase | H+ + UTP + N-Acetyl-D-glucosamine 1-phosphate => Diphosphate + UDP-N-acetyl-D-glucosamine | cytosol | 2.7.7.23 | - | -
UDP-N-acetylglucosamine 1-carboxyvinyltransferase | Phosphoenolpyruvate + UDP-N-acetyl-D-glucosamine => Phosphate + UDP-N-acetyl-3-O-(1-carboxyvinyl)-D-glucosamine | cytosol | 2.5.1.7 | - | -
UDP-N-acetylenolpyruvoylglucosamine reductase | H+ + NADPH + UDP-N-acetyl-3-O-(1-carboxyvinyl)-D-glucosamine => NADP+ + UDP-N-acetylmuramate | cytosol | 1.3.1.98 | - | -
UDP-N-acetylmuramoyl-L-alanine synthetase | ATP + L-Alanine + UDP-N-acetylmuramate => ADP + H+ + Phosphate + UDP-N-acetylmuramoyl-L-alanine | cytosol | 6.3.2.8 | - | -
UDP-N-acetylmuramoyl-L-alanyl-D-glutamate synthetase | ATP + D-Glutamate + UDP-N-acetylmuramoyl-L-alanine => ADP + H+ + Phosphate + UDP-N-acetylmuramoyl-L-alanyl-D-glutamate | cytosol | 6.3.2.9 | - | -
UDP-N-acetylmuramoyl-L-alanyl-D-glutamyl-meso-2,6-diaminopimelate synthetase | ATP + meso-2,6-Diaminoheptanedioate + UDP-N-acetylmuramoyl-L-alanyl-D-glutamate => ADP + H+ + Phosphate + UDP-N-acetylmuramoyl-L-alanyl-D-gamma-glutamyl-meso-2,6-diaminopimelate | cytosol | 6.3.2.13 | - | -

Subsystem: Cell Envelope Biosynthesis